One subsystem of SRR9220472.asm1 (Gibbons-Lab/2021_microbiome_course_data), a genome-scale metabolic model of an organism or community that the file does not name: 4 reactions and 3 genes.
The model file names no subsystems; reactions are grouped by the subsystem or pathway that their identifiers have in BiGG, VMH, KEGG or MetaCyc, so a group may be only a fragment of its pathway.

- 4 Hydroxy 2 oxoglutarate <=> Glyoxylate + Pyruvate in the cytosol. 2-dehydro-3-deoxy-phosphogluconate aldolase (EC 4.1.3.16, 4.1.3.42), no gene assigned. Rhea 18169, 18170; KEGG R00470; MetaNetX MNXR97219.
- Glyoxylate + H2O + NAD+ => 2 H+ + NADH + Oxalate in the cytosol. Glyoxylate oxidase, encoded by k141_15_144. MetaNetX MNXR100304.
- Glyoxylate + L-Serine <=> Glycine + Hydroxypyruvate in the cytosol. Serine-glyoxilate aminotransferase (EC 2.6.1.45), no gene assigned. Rhea 19125, 19126; KEGG R00588; MetaNetX MNXR104361.
- (R)-3-Hydroxybutyryl-CoA <=> Crotonoyl-CoA + H2O in the cytosol. (3R)-3-Hydroxybutanoyl-CoA hydro-lyase (EC 4.2.1.55), encoded by k141_20_235 or k141_20_236. MetaNetX MNXR94890.

Genes: k141_15_144, k141_20_235, k141_20_236

Subsystem: Glyoxylate and dicarboxylate metabolism